Transport in an organism or community that the file does not name (part 65 of 101)
Subsystem of modelKMX_HSA (edkerk/pcSecYeastSpecies), a genome-scale metabolic model of an organism or community that the file does not name. It holds 21474 reactions and 269 genes.
The model file names no subsystems; reactions are grouped by the subsystem or pathway that their identifiers have in BiGG, VMH, KEGG or MetaCyc, so a group may be only a fragment of its pathway.

- KLMA_60507_folding [cell envelope] → r 1321 21 fwd complex [cytoplasm]. r_1321_21_fwd_complex_formation, no gene assigned.
- KLMA_60507_folding [cell envelope] → r 1321 21 rvs complex [cytoplasm]. r_1321_21_rvs_complex_formation, no gene assigned.
- KLMA_60507_folding [cell envelope] → r 1323 21 fwd complex [cytoplasm]. r_1323_21_fwd_complex_formation, no gene assigned.
- KLMA_60507_folding [cell envelope] → r 1323 21 rvs complex [cytoplasm]. r_1323_21_rvs_complex_formation, no gene assigned.
- KLMA_60507_folding [cell envelope] → r 1324 21 fwd complex [cytoplasm]. r_1324_21_fwd_complex_formation, no gene assigned.
- KLMA_60507_folding [cell envelope] → r 1324 21 rvs complex [cytoplasm]. r_1324_21_rvs_complex_formation, no gene assigned.
- KLMA_60507_folding [cell envelope] → r 1326 14 fwd complex [cytoplasm]. r_1326_14_fwd_complex_formation, no gene assigned.
- KLMA_60507_folding [cell envelope] → r 1326 14 rvs complex [cytoplasm]. r_1326_14_rvs_complex_formation, no gene assigned.
- KLMA_60507_folding [cell envelope] → r 1331 21 fwd complex [cytoplasm]. r_1331_21_fwd_complex_formation, no gene assigned.
- KLMA_60507_folding [cell envelope] → r 1331 21 rvs complex [cytoplasm]. r_1331_21_rvs_complex_formation, no gene assigned.
- KLMA_60507_folding [cell envelope] → r 1334 21 fwd complex [cytoplasm]. r_1334_21_fwd_complex_formation, no gene assigned.
- KLMA_60507_folding [cell envelope] → r 1334 21 rvs complex [cytoplasm]. r_1334_21_rvs_complex_formation, no gene assigned.
- KLMA_60507_folding [cell envelope] → r 1335 21 fwd complex [cytoplasm]. r_1335_21_fwd_complex_formation, no gene assigned.
- KLMA_60507_folding [cell envelope] → r 1335 21 rvs complex [cytoplasm]. r_1335_21_rvs_complex_formation, no gene assigned.
- KLMA_60507_folding [cell envelope] → r 1336 21 fwd complex [cytoplasm]. r_1336_21_fwd_complex_formation, no gene assigned.
- KLMA_60507_folding [cell envelope] → r 1336 21 rvs complex [cytoplasm]. r_1336_21_rvs_complex_formation, no gene assigned.
- KLMA_60507_folding [cell envelope] → r 1337 21 fwd complex [cytoplasm]. r_1337_21_fwd_complex_formation, no gene assigned.
- KLMA_60507_folding [cell envelope] → r 1337 21 rvs complex [cytoplasm]. r_1337_21_rvs_complex_formation, no gene assigned.
- KLMA_60507_folding [cell envelope] → r 1338 21 fwd complex [cytoplasm]. r_1338_21_fwd_complex_formation, no gene assigned.
- KLMA_60507_folding [cell envelope] → r 1338 21 rvs complex [cytoplasm]. r_1338_21_rvs_complex_formation, no gene assigned.
- KLMA_60507_folding [cell envelope] → r 1339 21 fwd complex [cytoplasm]. r_1339_21_fwd_complex_formation, no gene assigned.
- KLMA_60507_folding [cell envelope] → r 1339 21 rvs complex [cytoplasm]. r_1339_21_rvs_complex_formation, no gene assigned.
- KLMA_60507_folding [cell envelope] → r 1343 21 fwd complex [cytoplasm]. r_1343_21_fwd_complex_formation, no gene assigned.
- KLMA_60507_folding [cell envelope] → r 1343 21 rvs complex [cytoplasm]. r_1343_21_rvs_complex_formation, no gene assigned.
- KLMA_60507_folding [cell envelope] → r 1344 21 fwd complex [cytoplasm]. r_1344_21_fwd_complex_formation, no gene assigned.
- KLMA_60507_folding [cell envelope] → r 1344 21 rvs complex [cytoplasm]. r_1344_21_rvs_complex_formation, no gene assigned.
- KLMA_60507_folding [cell envelope] → r 1350 21 fwd complex [cytoplasm]. r_1350_21_fwd_complex_formation, no gene assigned.
- KLMA_60507_folding [cell envelope] → r 1350 21 rvs complex [cytoplasm]. r_1350_21_rvs_complex_formation, no gene assigned.
- KLMA_60507_folding [cell envelope] → r 1355 21 fwd complex [cytoplasm]. r_1355_21_fwd_complex_formation, no gene assigned.
- KLMA_60507_folding [cell envelope] → r 1355 21 rvs complex [cytoplasm]. r_1355_21_rvs_complex_formation, no gene assigned.
- KLMA_60507_folding [cell envelope] → r 1380 19 fwd complex [cytoplasm]. r_1380_19_fwd_complex_formation, no gene assigned.
- KLMA_60507_folding [cell envelope] → r 1380 19 rvs complex [cytoplasm]. r_1380_19_rvs_complex_formation, no gene assigned.
- KLMA_60507_folding [cell envelope] → r 1381 19 fwd complex [cytoplasm]. r_1381_19_fwd_complex_formation, no gene assigned.
- KLMA_60507_folding [cell envelope] → r 1381 19 rvs complex [cytoplasm]. r_1381_19_rvs_complex_formation, no gene assigned.
- KLMA_60507_folding [cell envelope] → r 1382 22 fwd complex [cytoplasm]. r_1382_22_fwd_complex_formation, no gene assigned.
- KLMA_60507_folding [cell envelope] → r 1382 22 rvs complex [cytoplasm]. r_1382_22_rvs_complex_formation, no gene assigned.
- KLMA_60507_folding [cell envelope] → r 1390 21 fwd complex [cytoplasm]. r_1390_21_fwd_complex_formation, no gene assigned.
- KLMA_60507_folding [cell envelope] → r 1390 21 rvs complex [cytoplasm]. r_1390_21_rvs_complex_formation, no gene assigned.
- KLMA_60507_folding [cell envelope] → r 1392 15 fwd complex [cytoplasm]. r_1392_15_fwd_complex_formation, no gene assigned.
- KLMA_60507_folding [cell envelope] → r 1392 15 rvs complex [cytoplasm]. r_1392_15_rvs_complex_formation, no gene assigned.
- KLMA_60507_folding [cell envelope] → r 1395 14 fwd complex [cytoplasm]. r_1395_14_fwd_complex_formation, no gene assigned.
- KLMA_60507_folding [cell envelope] → r 1395 14 rvs complex [cytoplasm]. r_1395_14_rvs_complex_formation, no gene assigned.
- KLMA_60507_folding [cell envelope] → r 1398 21 fwd complex [cytoplasm]. r_1398_21_fwd_complex_formation, no gene assigned.
- KLMA_60507_folding [cell envelope] → r 1398 21 rvs complex [cytoplasm]. r_1398_21_rvs_complex_formation, no gene assigned.
- KLMA_60507_folding [cell envelope] → r 1562 21 fwd complex [cytoplasm]. r_1562_21_fwd_complex_formation, no gene assigned.
- KLMA_60507_folding [cell envelope] → r 1562 21 rvs complex [cytoplasm]. r_1562_21_rvs_complex_formation, no gene assigned.
- KLMA_60507_folding [cell envelope] → r 1568 21 fwd complex [cytoplasm]. r_1568_21_fwd_complex_formation, no gene assigned.
- KLMA_60507_folding [cell envelope] → r 1568 21 rvs complex [cytoplasm]. r_1568_21_rvs_complex_formation, no gene assigned.
- KLMA_60507_folding [cell envelope] → r 1569 21 fwd complex [cytoplasm]. r_1569_21_fwd_complex_formation, no gene assigned.
- KLMA_60507_folding [cell envelope] → r 1569 21 rvs complex [cytoplasm]. r_1569_21_rvs_complex_formation, no gene assigned.
- H2O [cytoplasm] + KLMA 60515 translocate 3 [cytoplasm] → KLMA_60515 [endoplasmic reticulum] + KLMA_60515_sp [endoplasmic reticulum]. KLMA_60515 Signal peptidase, no gene assigned.
- 2 Glucose(3)Mannose(9)GlucoseNAc(2)-PP-dolichol [endoplasmic reticulum] + KLMA_60515 [endoplasmic reticulum] → 2 dolichyl phosphate[endoplasmic reticulum] + KLMA_60515_G3M9 [endoplasmic reticulum]. KLMA_60515_ERNG_NG_OSTC_complex ER N-glycosylation, no gene assigned.
- KLMA_60515_sp [endoplasmic reticulum] → KLMA 60515 sp [cytoplasm]. KLMA_60515_export sp to cytosol, no gene assigned.
- 8 Ubiquitin for Transfer [cytoplasm] + KLMA_60515_M9_misf_G5 [endoplasmic reticulum] → 8 Ubiquitin [cytoplasm] + KLMA 60515 M9 misf G6 [cytoplasm]. KLMA_60515_M9_Survaliancecplx formation of misfoled protein_Yos9p_Hrd1p_Hrd3p, no gene assigned.
- KLMA 60515 M9 misf G6 [cytoplasm] → 4 N-acetyl-alpha-D-glucosamine 1-phosphate [cytoplasm] + 14 D-mannose [endoplasmic reticulum] + KLMA 60515 misfolding [cytoplasm]. KLMA 60515 M9 ERAD sec Dsk2p Rad23p Png1p Uba1p complex, no gene assigned.
- KLMA 60515 M8 GNG G4 mature[Golgi] [Golgi] → KLMA 60515 folding [mitochondrion]. KLMA 60515 M8 GNG G4 mature transportFromGolgiToOthercompartment, no gene assigned.
- KLMA 60515 folding [mitochondrion] → r 0383 fwd complex [cytoplasm]. r_0383_fwd_complex_formation, no gene assigned.
- KLMA 60515 folding [mitochondrion] → r 0383 rvs complex [cytoplasm]. r_0383_rvs_complex_formation, no gene assigned.
- H2O [cytoplasm] + KLMA 60520 translocate 3 [cytoplasm] → KLMA_60520 [endoplasmic reticulum] + KLMA_60520_sp [endoplasmic reticulum]. KLMA_60520 Signal peptidase, no gene assigned.
- 5 Glucose(3)Mannose(9)GlucoseNAc(2)-PP-dolichol [endoplasmic reticulum] + KLMA_60520 [endoplasmic reticulum] → 5 dolichyl phosphate[endoplasmic reticulum] + KLMA_60520_G3M9 [endoplasmic reticulum]. KLMA_60520_ERNG_NG_OSTC_complex ER N-glycosylation, no gene assigned.
- KLMA_60520_sp [endoplasmic reticulum] → KLMA 60520 sp [cytoplasm]. KLMA_60520_export sp to cytosol, no gene assigned.
- 8 Ubiquitin for Transfer [cytoplasm] + KLMA_60520_M9_misf_G5 [endoplasmic reticulum] → 8 Ubiquitin [cytoplasm] + KLMA 60520 M9 misf G6 [cytoplasm]. KLMA_60520_M9_Survaliancecplx formation of misfoled protein_Yos9p_Hrd1p_Hrd3p, no gene assigned.
- KLMA 60520 M9 misf G6 [cytoplasm] → 10 N-acetyl-alpha-D-glucosamine 1-phosphate [cytoplasm] + 35 D-mannose [endoplasmic reticulum] + KLMA 60520 misfolding [cytoplasm]. KLMA 60520 M9 ERAD sec Dsk2p Rad23p Png1p Uba1p complex, no gene assigned.
- H2O [cytoplasm] + GTP [cytoplasm] + KLMA 60520 M8 GNG G4 mature[Golgi] [Golgi] → H+ [cytoplasm] + phosphate [cytoplasm] + GDP [cytoplasm] + KLMA_60520_folding [cell envelope]. KLMA 60520 M8 GNG G4 mature LDSV Arf1p Sec3p Sec5p Sec6p Sec8p Sec10p Sec15p Exo70p Exo84p Sec4p Chc1p Clc1p, no gene assigned.
- KLMA_60520_folding [cell envelope] → r 1176 2 fwd complex [cytoplasm]. r_1176_2_fwd_complex_formation, no gene assigned.
- KLMA_60520_folding [cell envelope] → r 1176 2 rvs complex [cytoplasm]. r_1176_2_rvs_complex_formation, no gene assigned.
- KLMA 60527 peptide [cytoplasm] → KLMA 60527 peptide [mitochondrion]. Importing KLMA_60527 into m, no gene assigned.
- KLMA 60527 subunit [mitochondrion] → KLMA 60527 subunit [cytoplasm]. export KLMA_60527 subunit from m, no gene assigned.
- KLMA 60529 peptide [cytoplasm] → KLMA 60529 peptide [mitochondrion]. Importing KLMA_60529 into m, no gene assigned.
- KLMA 60529 subunit [mitochondrion] → KLMA 60529 subunit [cytoplasm]. export KLMA_60529 subunit from m, no gene assigned.
- 8 ATP [cytoplasm] + 8 H2O [cytoplasm] + KLMA 60531 translocate 3 [cytoplasm] → 8 H+ [cytoplasm] + 8 ADP [cytoplasm] + 8 phosphate [cytoplasm] + KLMA_60531 [endoplasmic reticulum]. KLMA_60531_Post_translation_PSTA_sec_BIP_NEFS_complex, no gene assigned.
- 8 Ubiquitin for Transfer [cytoplasm] + KLMA_60531_misf_G5 [endoplasmic reticulum] → 8 Ubiquitin [cytoplasm] + KLMA 60531 misf G6 [cytoplasm]. KLMA_60531_Survaliancecplx formation of misfoled protein_Yos9p_Hrd1p_Hrd3p, no gene assigned.
- H2O [cytoplasm] + GTP [cytoplasm] + KLMA 60531 mature[Golgi] [Golgi] → H+ [cytoplasm] + phosphate [cytoplasm] + GDP [cytoplasm] + KLMA_60531_folding [cell envelope]. KLMA 60531 mature LDSV Arf1p Sec3p Sec5p Sec6p Sec8p Sec10p Sec15p Exo70p Exo84p Sec4p Chc1p Clc1p, no gene assigned.
- KLMA_60531_folding [cell envelope] → r 1405 2 fwd complex [cytoplasm]. r_1405_2_fwd_complex_formation, no gene assigned.
- KLMA_60531_folding [cell envelope] → r 1405 2 rvs complex [cytoplasm]. r_1405_2_rvs_complex_formation, no gene assigned.
- KLMA_60531_folding [cell envelope] → r 1406 2 fwd complex [cytoplasm]. r_1406_2_fwd_complex_formation, no gene assigned.
- KLMA_60531_folding [cell envelope] → r 1406 2 rvs complex [cytoplasm]. r_1406_2_rvs_complex_formation, no gene assigned.
- KLMA_60531_folding [cell envelope] → r 1407 2 fwd complex [cytoplasm]. r_1407_2_fwd_complex_formation, no gene assigned.
- KLMA_60531_folding [cell envelope] → r 1407 2 rvs complex [cytoplasm]. r_1407_2_rvs_complex_formation, no gene assigned.
- KLMA_60531_folding [cell envelope] → r 1408 2 fwd complex [cytoplasm]. r_1408_2_fwd_complex_formation, no gene assigned.
- KLMA_60531_folding [cell envelope] → r 1408 2 rvs complex [cytoplasm]. r_1408_2_rvs_complex_formation, no gene assigned.
- KLMA_60531_folding [cell envelope] → r 1409 2 fwd complex [cytoplasm]. r_1409_2_fwd_complex_formation, no gene assigned.
- KLMA_60531_folding [cell envelope] → r 1409 2 rvs complex [cytoplasm]. r_1409_2_rvs_complex_formation, no gene assigned.
- KLMA_60531_folding [cell envelope] → r 1410 1 fwd complex [cytoplasm]. r_1410_1_fwd_complex_formation, no gene assigned.
- KLMA_60531_folding [cell envelope] → r 1410 1 rvs complex [cytoplasm]. r_1410_1_rvs_complex_formation, no gene assigned.
- KLMA_60531_folding [cell envelope] → r 1411 1 fwd complex [cytoplasm]. r_1411_1_fwd_complex_formation, no gene assigned.
- KLMA_60531_folding [cell envelope] → r 1411 1 rvs complex [cytoplasm]. r_1411_1_rvs_complex_formation, no gene assigned.
- KLMA_60531_folding [cell envelope] → r 1412 2 fwd complex [cytoplasm]. r_1412_2_fwd_complex_formation, no gene assigned.
- KLMA_60531_folding [cell envelope] → r 1412 2 rvs complex [cytoplasm]. r_1412_2_rvs_complex_formation, no gene assigned.
- KLMA_60531_folding [cell envelope] → r 1413 2 fwd complex [cytoplasm]. r_1413_2_fwd_complex_formation, no gene assigned.
- KLMA_60531_folding [cell envelope] → r 1413 2 rvs complex [cytoplasm]. r_1413_2_rvs_complex_formation, no gene assigned.
- KLMA_60531_folding [cell envelope] → r 1418 3 fwd complex [cytoplasm]. r_1418_3_fwd_complex_formation, no gene assigned.
- KLMA_60531_folding [cell envelope] → r 1418 3 rvs complex [cytoplasm]. r_1418_3_rvs_complex_formation, no gene assigned.
- KLMA_60531_folding [cell envelope] → r 1419 2 fwd complex [cytoplasm]. r_1419_2_fwd_complex_formation, no gene assigned.
- KLMA_60531_folding [cell envelope] → r 1419 2 rvs complex [cytoplasm]. r_1419_2_rvs_complex_formation, no gene assigned.
- KLMA_60531_folding [cell envelope] → r 1423 3 fwd complex [cytoplasm]. r_1423_3_fwd_complex_formation, no gene assigned.
- KLMA_60531_folding [cell envelope] → r 1423 3 rvs complex [cytoplasm]. r_1423_3_rvs_complex_formation, no gene assigned.
- KLMA_60531_folding [cell envelope] → r 1424 3 fwd complex [cytoplasm]. r_1424_3_fwd_complex_formation, no gene assigned.
- KLMA_60531_folding [cell envelope] → r 1424 3 rvs complex [cytoplasm]. r_1424_3_rvs_complex_formation, no gene assigned.
- KLMA_60531_folding [cell envelope] → r 1425 4 fwd complex [cytoplasm]. r_1425_4_fwd_complex_formation, no gene assigned.
- KLMA_60531_folding [cell envelope] → r 1425 4 rvs complex [cytoplasm]. r_1425_4_rvs_complex_formation, no gene assigned.
- KLMA_60531_folding [cell envelope] → r 1428 1 fwd complex [cytoplasm]. r_1428_1_fwd_complex_formation, no gene assigned.
- KLMA_60531_folding [cell envelope] → r 1428 1 rvs complex [cytoplasm]. r_1428_1_rvs_complex_formation, no gene assigned.
- KLMA_60531_folding [cell envelope] → r 1429 2 fwd complex [cytoplasm]. r_1429_2_fwd_complex_formation, no gene assigned.
- KLMA_60531_folding [cell envelope] → r 1429 2 rvs complex [cytoplasm]. r_1429_2_rvs_complex_formation, no gene assigned.
- KLMA_60531_folding [cell envelope] → r 1430 2 fwd complex [cytoplasm]. r_1430_2_fwd_complex_formation, no gene assigned.
- KLMA_60531_folding [cell envelope] → r 1430 2 rvs complex [cytoplasm]. r_1430_2_rvs_complex_formation, no gene assigned.
- KLMA_60531_folding [cell envelope] → r 1431 2 fwd complex [cytoplasm]. r_1431_2_fwd_complex_formation, no gene assigned.
- KLMA_60531_folding [cell envelope] → r 1431 2 rvs complex [cytoplasm]. r_1431_2_rvs_complex_formation, no gene assigned.
- KLMA_60531_folding [cell envelope] → r 1432 2 fwd complex [cytoplasm]. r_1432_2_fwd_complex_formation, no gene assigned.
- KLMA_60531_folding [cell envelope] → r 1432 2 rvs complex [cytoplasm]. r_1432_2_rvs_complex_formation, no gene assigned.
- KLMA_60531_folding [cell envelope] → r 1433 2 fwd complex [cytoplasm]. r_1433_2_fwd_complex_formation, no gene assigned.
- KLMA_60531_folding [cell envelope] → r 1433 2 rvs complex [cytoplasm]. r_1433_2_rvs_complex_formation, no gene assigned.
- KLMA_60531_folding [cell envelope] → r 1437 2 fwd complex [cytoplasm]. r_1437_2_fwd_complex_formation, no gene assigned.
- KLMA_60531_folding [cell envelope] → r 1437 2 rvs complex [cytoplasm]. r_1437_2_rvs_complex_formation, no gene assigned.
- KLMA_60531_folding [cell envelope] → r 1438 1 fwd complex [cytoplasm]. r_1438_1_fwd_complex_formation, no gene assigned.
- KLMA_60531_folding [cell envelope] → r 1438 1 rvs complex [cytoplasm]. r_1438_1_rvs_complex_formation, no gene assigned.
- KLMA_60531_folding [cell envelope] → r 1439 1 fwd complex [cytoplasm]. r_1439_1_fwd_complex_formation, no gene assigned.
- KLMA_60531_folding [cell envelope] → r 1439 1 rvs complex [cytoplasm]. r_1439_1_rvs_complex_formation, no gene assigned.
- KLMA_60531_folding [cell envelope] → r 1440 1 fwd complex [cytoplasm]. r_1440_1_fwd_complex_formation, no gene assigned.
- KLMA_60531_folding [cell envelope] → r 1440 1 rvs complex [cytoplasm]. r_1440_1_rvs_complex_formation, no gene assigned.
- KLMA_60531_folding [cell envelope] → r 1442 2 fwd complex [cytoplasm]. r_1442_2_fwd_complex_formation, no gene assigned.
- KLMA_60531_folding [cell envelope] → r 1442 2 rvs complex [cytoplasm]. r_1442_2_rvs_complex_formation, no gene assigned.
- KLMA 60541 peptide [cytoplasm] → KLMA 60541 peptide [mitochondrion]. Importing KLMA_60541 into m, no gene assigned.
- KLMA 60541 subunit [mitochondrion] → KLMA 60541 subunit [cytoplasm]. export KLMA_60541 subunit from m, no gene assigned.
- 7 ATP [cytoplasm] + 7 H2O [cytoplasm] + KLMA 60542 translocate 3 [cytoplasm] → 7 H+ [cytoplasm] + 7 ADP [cytoplasm] + 7 phosphate [cytoplasm] + KLMA_60542 [endoplasmic reticulum]. KLMA_60542_Post_translation_PSTA_sec_BIP_NEFS_complex, no gene assigned.
- 8 Ubiquitin for Transfer [cytoplasm] + KLMA_60542_misf_G5 [endoplasmic reticulum] → 8 Ubiquitin [cytoplasm] + KLMA 60542 misf G6 [cytoplasm]. KLMA_60542_Survaliancecplx formation of misfoled protein_Yos9p_Hrd1p_Hrd3p, no gene assigned.
- 2 H2O [cytoplasm] + 2 GTP [cytoplasm] + KLMA 60542 mature[Golgi] [Golgi] → 2 H+ [cytoplasm] + 2 phosphate [cytoplasm] + 2 GDP [cytoplasm] + KLMA 60542 mature COPI G1 [cytoplasm]. KLMA 60542 mature GLER COPI formation Arf1p Gea1p Gea2p Rer1p Erd2p Cop1p Sec26p Sec27p Sec21p Ret2p Sec28p Ret3p, no gene assigned.
- KLMA 60542 mature COPI G1 [cytoplasm] → KLMA_60542_mature [endoplasmic reticulum]. KLMA 60542 mature GLER COPI uncoating and fission Rer1p Ret2p Cop1p Sec27p Sec21p Bet1p, no gene assigned.
- H2O [cytoplasm] + KLMA 60553 translocate 3 [cytoplasm] → KLMA_60553 [endoplasmic reticulum] + KLMA_60553_sp [endoplasmic reticulum]. KLMA_60553 Signal peptidase, no gene assigned.
- dolichyl D-mannosyl phosphate [endoplasmic reticulum] + KLMA_60553 [endoplasmic reticulum] → dolichyl phosphate[endoplasmic reticulum] + KLMA_60553_OG_M1 [endoplasmic reticulum]. KLMA_60553_OG_EROG_Pmt2p_Pmt5p_Pmt1p_Pmt6p_Pmt4p_Pmt3p_complex ER O-glycosylation, no gene assigned.
- KLMA_60553_sp [endoplasmic reticulum] → KLMA 60553 sp [cytoplasm]. KLMA_60553_export sp to cytosol, no gene assigned.
- 8 Ubiquitin for Transfer [cytoplasm] + KLMA_60553_OG_M1_misf_G5 [endoplasmic reticulum] → 8 Ubiquitin [cytoplasm] + KLMA 60553 OG M1 misf G6 [cytoplasm]. KLMA_60553_OG_M1_Survaliancecplx formation of misfoled protein_Yos9p_Hrd1p_Hrd3p, no gene assigned.
- KLMA 60553 OG M1 misf G6 [cytoplasm] → D-mannose [endoplasmic reticulum] + KLMA 60553 misfolding [cytoplasm]. KLMA 60553 OG M1 ERAD sec Dsk2p Rad23p Png1p Uba1p complex, no gene assigned.
- H2O [cytoplasm] + GTP [cytoplasm] + KLMA 60553 OG M1 GOG G2 mature[Golgi] [Golgi] → H+ [cytoplasm] + phosphate [cytoplasm] + GDP [cytoplasm] + KLMA_60553_OG_M1_GOG_G2_mature [cell envelope]. KLMA 60553 OG M1 GOG G2 mature HDSVI Arf1p Pep12p Swa2p Chc1p Clc1p Apl4p Apl2p Apm1p Aps1p, no gene assigned.
- H2O [cytoplasm] + GTP [cytoplasm] + KLMA_60553_OG_M1_GOG_G2_mature [cell envelope] → H+ [cytoplasm] + phosphate [cytoplasm] + GDP [cytoplasm] + KLMA 60553 folding [extracellular]. KLMA 60553 OG M1 GOG G2 mature HDSVII Vps1p Chc1p Clc1p, no gene assigned.
- KLMA 60553 folding [extracellular] → r 0744 2 complex [cytoplasm]. r_0744_2_complex_formation, no gene assigned.
- H2O [cytoplasm] + KLMA 60556 translocate 3 [cytoplasm] → KLMA_60556 [endoplasmic reticulum] + KLMA_60556_sp [endoplasmic reticulum]. KLMA_60556 Signal peptidase, no gene assigned.
- KLMA_60556_sp [endoplasmic reticulum] → KLMA 60556 sp [cytoplasm]. KLMA_60556_export sp to cytosol, no gene assigned.
- 8 Ubiquitin for Transfer [cytoplasm] + KLMA_60556_misf_G5 [endoplasmic reticulum] → 8 Ubiquitin [cytoplasm] + KLMA 60556 misf G6 [cytoplasm]. KLMA_60556_Survaliancecplx formation of misfoled protein_Yos9p_Hrd1p_Hrd3p, no gene assigned.
- H2O [cytoplasm] + GTP [cytoplasm] + KLMA 60556 mature[Golgi] [Golgi] → H+ [cytoplasm] + phosphate [cytoplasm] + GDP [cytoplasm] + KLMA_60556_folding [cell envelope]. KLMA 60556 mature LDSV Arf1p Sec3p Sec5p Sec6p Sec8p Sec10p Sec15p Exo70p Exo84p Sec4p Chc1p Clc1p, no gene assigned.
- KLMA_60556_folding [cell envelope] → r 1384 2 complex [cytoplasm]. r_1384_2_complex_formation, no gene assigned.
- KLMA 60557 peptide [cytoplasm] → KLMA_60557_peptide [vacuolar membrane]. Importing KLMA_60557 into vm, no gene assigned.
- KLMA_60557_subunit [vacuolar membrane] → KLMA 60557 subunit [cytoplasm]. export KLMA_60557 subunit from vm, no gene assigned.
- H2O [cytoplasm] + KLMA 60558 translocate 3 [cytoplasm] → KLMA_60558 [endoplasmic reticulum] + KLMA_60558_sp [endoplasmic reticulum]. KLMA_60558 Signal peptidase, no gene assigned.
- 3 Glucose(3)Mannose(9)GlucoseNAc(2)-PP-dolichol [endoplasmic reticulum] + KLMA_60558 [endoplasmic reticulum] → 3 dolichyl phosphate[endoplasmic reticulum] + KLMA_60558_G3M9 [endoplasmic reticulum]. KLMA_60558_ERNG_NG_OSTC_complex ER N-glycosylation, no gene assigned.
- KLMA_60558_sp [endoplasmic reticulum] → KLMA 60558 sp [cytoplasm]. KLMA_60558_export sp to cytosol, no gene assigned.
- 8 Ubiquitin for Transfer [cytoplasm] + KLMA_60558_M9_misf_G5 [endoplasmic reticulum] → 8 Ubiquitin [cytoplasm] + KLMA 60558 M9 misf G6 [cytoplasm]. KLMA_60558_M9_Survaliancecplx formation of misfoled protein_Yos9p_Hrd1p_Hrd3p, no gene assigned.
- KLMA 60558 M9 misf G6 [cytoplasm] → 6 N-acetyl-alpha-D-glucosamine 1-phosphate [cytoplasm] + 21 D-mannose [endoplasmic reticulum] + KLMA 60558 misfolding [cytoplasm]. KLMA 60558 M9 ERAD sec Dsk2p Rad23p Png1p Uba1p complex, no gene assigned.
- H2O [cytoplasm] + GTP [cytoplasm] + KLMA 60558 M8 GNG G4 mature[Golgi] [Golgi] → H+ [cytoplasm] + phosphate [cytoplasm] + GDP [cytoplasm] + KLMA_60558_folding [cell envelope]. KLMA 60558 M8 GNG G4 mature LDSV Arf1p Sec3p Sec5p Sec6p Sec8p Sec10p Sec15p Exo70p Exo84p Sec4p Chc1p Clc1p, no gene assigned.
- KLMA_60558_folding [cell envelope] → r 1415 13 fwd complex [cytoplasm]. r_1415_13_fwd_complex_formation, no gene assigned.
- KLMA_60558_folding [cell envelope] → r 1415 13 rvs complex [cytoplasm]. r_1415_13_rvs_complex_formation, no gene assigned.
- KLMA_60558_folding [cell envelope] → r 1425 9 fwd complex [cytoplasm]. r_1425_9_fwd_complex_formation, no gene assigned.
- KLMA_60558_folding [cell envelope] → r 1425 9 rvs complex [cytoplasm]. r_1425_9_rvs_complex_formation, no gene assigned.
- KLMA_60558_folding [cell envelope] → r 1435 13 fwd complex [cytoplasm]. r_1435_13_fwd_complex_formation, no gene assigned.
- KLMA_60558_folding [cell envelope] → r 1435 13 rvs complex [cytoplasm]. r_1435_13_rvs_complex_formation, no gene assigned.
- KLMA_60558_folding [cell envelope] → r 1436 13 fwd complex [cytoplasm]. r_1436_13_fwd_complex_formation, no gene assigned.
- KLMA_60558_folding [cell envelope] → r 1436 13 rvs complex [cytoplasm]. r_1436_13_rvs_complex_formation, no gene assigned.
- KLMA_60558_folding [cell envelope] → r 1441 13 fwd complex [cytoplasm]. r_1441_13_fwd_complex_formation, no gene assigned.
- KLMA_60558_folding [cell envelope] → r 1441 13 rvs complex [cytoplasm]. r_1441_13_rvs_complex_formation, no gene assigned.
- KLMA_60558_folding [cell envelope] → r 1452 9 fwd complex [cytoplasm]. r_1452_9_fwd_complex_formation, no gene assigned.
- KLMA_60558_folding [cell envelope] → r 1452 9 rvs complex [cytoplasm]. r_1452_9_rvs_complex_formation, no gene assigned.
- KLMA_60558_folding [cell envelope] → r 1453 12 fwd complex [cytoplasm]. r_1453_12_fwd_complex_formation, no gene assigned.
- KLMA_60558_folding [cell envelope] → r 1453 12 rvs complex [cytoplasm]. r_1453_12_rvs_complex_formation, no gene assigned.
- KLMA_60558_folding [cell envelope] → r 1455 8 fwd complex [cytoplasm]. r_1455_8_fwd_complex_formation, no gene assigned.
- KLMA_60558_folding [cell envelope] → r 1455 8 rvs complex [cytoplasm]. r_1455_8_rvs_complex_formation, no gene assigned.
- KLMA_60558_folding [cell envelope] → r 1457 8 fwd complex [cytoplasm]. r_1457_8_fwd_complex_formation, no gene assigned.
- KLMA_60558_folding [cell envelope] → r 1457 8 rvs complex [cytoplasm]. r_1457_8_rvs_complex_formation, no gene assigned.
- KLMA_60558_folding [cell envelope] → r 1458 12 fwd complex [cytoplasm]. r_1458_12_fwd_complex_formation, no gene assigned.
- KLMA_60558_folding [cell envelope] → r 1458 12 rvs complex [cytoplasm]. r_1458_12_rvs_complex_formation, no gene assigned.
- KLMA_60558_folding [cell envelope] → r 1459 13 fwd complex [cytoplasm]. r_1459_13_fwd_complex_formation, no gene assigned.
- KLMA_60558_folding [cell envelope] → r 1459 13 rvs complex [cytoplasm]. r_1459_13_rvs_complex_formation, no gene assigned.
- KLMA_60558_folding [cell envelope] → r 1460 13 fwd complex [cytoplasm]. r_1460_13_fwd_complex_formation, no gene assigned.
- KLMA_60558_folding [cell envelope] → r 1460 13 rvs complex [cytoplasm]. r_1460_13_rvs_complex_formation, no gene assigned.
- KLMA_60558_folding [cell envelope] → r 1464 13 fwd complex [cytoplasm]. r_1464_13_fwd_complex_formation, no gene assigned.
- KLMA_60558_folding [cell envelope] → r 1464 13 rvs complex [cytoplasm]. r_1464_13_rvs_complex_formation, no gene assigned.
- KLMA_60558_folding [cell envelope] → r 1465 12 fwd complex [cytoplasm]. r_1465_12_fwd_complex_formation, no gene assigned.
- KLMA_60558_folding [cell envelope] → r 1465 12 rvs complex [cytoplasm]. r_1465_12_rvs_complex_formation, no gene assigned.
- KLMA_60558_folding [cell envelope] → r 1467 9 fwd complex [cytoplasm]. r_1467_9_fwd_complex_formation, no gene assigned.
- KLMA_60558_folding [cell envelope] → r 1467 9 rvs complex [cytoplasm]. r_1467_9_rvs_complex_formation, no gene assigned.
- KLMA_60558_folding [cell envelope] → r 1468 12 fwd complex [cytoplasm]. r_1468_12_fwd_complex_formation, no gene assigned.
- KLMA_60558_folding [cell envelope] → r 1468 12 rvs complex [cytoplasm]. r_1468_12_rvs_complex_formation, no gene assigned.
- KLMA_60558_folding [cell envelope] → r 1469 12 fwd complex [cytoplasm]. r_1469_12_fwd_complex_formation, no gene assigned.
- KLMA_60558_folding [cell envelope] → r 1469 12 rvs complex [cytoplasm]. r_1469_12_rvs_complex_formation, no gene assigned.
- KLMA_60558_folding [cell envelope] → r 1471 13 fwd complex [cytoplasm]. r_1471_13_fwd_complex_formation, no gene assigned.
- KLMA_60558_folding [cell envelope] → r 1471 13 rvs complex [cytoplasm]. r_1471_13_rvs_complex_formation, no gene assigned.
- KLMA_60558_folding [cell envelope] → r 1472 13 fwd complex [cytoplasm]. r_1472_13_fwd_complex_formation, no gene assigned.
- KLMA_60558_folding [cell envelope] → r 1472 13 rvs complex [cytoplasm]. r_1472_13_rvs_complex_formation, no gene assigned.
- KLMA_60558_folding [cell envelope] → r 1473 12 fwd complex [cytoplasm]. r_1473_12_fwd_complex_formation, no gene assigned.
- KLMA_60558_folding [cell envelope] → r 1473 12 rvs complex [cytoplasm]. r_1473_12_rvs_complex_formation, no gene assigned.
- KLMA_60558_folding [cell envelope] → r 1474 12 fwd complex [cytoplasm]. r_1474_12_fwd_complex_formation, no gene assigned.
- KLMA_60558_folding [cell envelope] → r 1474 12 rvs complex [cytoplasm]. r_1474_12_rvs_complex_formation, no gene assigned.
- KLMA_60558_folding [cell envelope] → r 1475 12 fwd complex [cytoplasm]. r_1475_12_fwd_complex_formation, no gene assigned.
- KLMA_60558_folding [cell envelope] → r 1475 12 rvs complex [cytoplasm]. r_1475_12_rvs_complex_formation, no gene assigned.
- KLMA_60558_folding [cell envelope] → r 1478 17 fwd complex [cytoplasm]. r_1478_17_fwd_complex_formation, no gene assigned.
- KLMA_60558_folding [cell envelope] → r 1478 17 rvs complex [cytoplasm]. r_1478_17_rvs_complex_formation, no gene assigned.
- KLMA_60558_folding [cell envelope] → r 1479 13 fwd complex [cytoplasm]. r_1479_13_fwd_complex_formation, no gene assigned.
- KLMA_60558_folding [cell envelope] → r 1479 13 rvs complex [cytoplasm]. r_1479_13_rvs_complex_formation, no gene assigned.
- KLMA_60558_folding [cell envelope] → r 1489 13 complex [cytoplasm]. r_1489_13_complex_formation, no gene assigned.
- KLMA_60558_folding [cell envelope] → r 1490 15 fwd complex [cytoplasm]. r_1490_15_fwd_complex_formation, no gene assigned.
- H2O [cytoplasm] + KLMA 70001 translocate 3 [cytoplasm] → KLMA_70001 [endoplasmic reticulum] + KLMA_70001_sp [endoplasmic reticulum]. KLMA_70001 Signal peptidase, no gene assigned.
- 3 Glucose(3)Mannose(9)GlucoseNAc(2)-PP-dolichol [endoplasmic reticulum] + KLMA_70001 [endoplasmic reticulum] → 3 dolichyl phosphate[endoplasmic reticulum] + KLMA_70001_G3M9 [endoplasmic reticulum]. KLMA_70001_ERNG_NG_OSTC_complex ER N-glycosylation, no gene assigned.
- KLMA_70001_sp [endoplasmic reticulum] → KLMA 70001 sp [cytoplasm]. KLMA_70001_export sp to cytosol, no gene assigned.
- 8 Ubiquitin for Transfer [cytoplasm] + KLMA_70001_M9_misf_G5 [endoplasmic reticulum] → 8 Ubiquitin [cytoplasm] + KLMA 70001 M9 misf G6 [cytoplasm]. KLMA_70001_M9_Survaliancecplx formation of misfoled protein_Yos9p_Hrd1p_Hrd3p, no gene assigned.
- KLMA 70001 M9 misf G6 [cytoplasm] → 6 N-acetyl-alpha-D-glucosamine 1-phosphate [cytoplasm] + 21 D-mannose [endoplasmic reticulum] + KLMA 70001 misfolding [cytoplasm]. KLMA 70001 M9 ERAD sec Dsk2p Rad23p Png1p Uba1p complex, no gene assigned.
- H2O [cytoplasm] + GTP [cytoplasm] + KLMA 70001 M8 GNG G4 mature[Golgi] [Golgi] → H+ [cytoplasm] + phosphate [cytoplasm] + GDP [cytoplasm] + KLMA_70001_folding [cell envelope]. KLMA 70001 M8 GNG G4 mature LDSV Arf1p Sec3p Sec5p Sec6p Sec8p Sec10p Sec15p Exo70p Exo84p Sec4p Chc1p Clc1p, no gene assigned.
- KLMA_70001_folding [cell envelope] → r 1415 14 fwd complex [cytoplasm]. r_1415_14_fwd_complex_formation, no gene assigned.
- KLMA_70001_folding [cell envelope] → r 1415 14 rvs complex [cytoplasm]. r_1415_14_rvs_complex_formation, no gene assigned.
- KLMA_70001_folding [cell envelope] → r 1425 10 fwd complex [cytoplasm]. r_1425_10_fwd_complex_formation, no gene assigned.
- KLMA_70001_folding [cell envelope] → r 1425 10 rvs complex [cytoplasm]. r_1425_10_rvs_complex_formation, no gene assigned.
- KLMA_70001_folding [cell envelope] → r 1435 14 fwd complex [cytoplasm]. r_1435_14_fwd_complex_formation, no gene assigned.
- KLMA_70001_folding [cell envelope] → r 1435 14 rvs complex [cytoplasm]. r_1435_14_rvs_complex_formation, no gene assigned.
- KLMA_70001_folding [cell envelope] → r 1436 14 fwd complex [cytoplasm]. r_1436_14_fwd_complex_formation, no gene assigned.
- KLMA_70001_folding [cell envelope] → r 1436 14 rvs complex [cytoplasm]. r_1436_14_rvs_complex_formation, no gene assigned.
- KLMA_70001_folding [cell envelope] → r 1441 14 fwd complex [cytoplasm]. r_1441_14_fwd_complex_formation, no gene assigned.
- KLMA_70001_folding [cell envelope] → r 1441 14 rvs complex [cytoplasm]. r_1441_14_rvs_complex_formation, no gene assigned.
- KLMA_70001_folding [cell envelope] → r 1452 10 fwd complex [cytoplasm]. r_1452_10_fwd_complex_formation, no gene assigned.
- KLMA_70001_folding [cell envelope] → r 1452 10 rvs complex [cytoplasm]. r_1452_10_rvs_complex_formation, no gene assigned.
- KLMA_70001_folding [cell envelope] → r 1453 13 fwd complex [cytoplasm]. r_1453_13_fwd_complex_formation, no gene assigned.
- KLMA_70001_folding [cell envelope] → r 1453 13 rvs complex [cytoplasm]. r_1453_13_rvs_complex_formation, no gene assigned.
- KLMA_70001_folding [cell envelope] → r 1455 9 fwd complex [cytoplasm]. r_1455_9_fwd_complex_formation, no gene assigned.
- KLMA_70001_folding [cell envelope] → r 1455 9 rvs complex [cytoplasm]. r_1455_9_rvs_complex_formation, no gene assigned.
- KLMA_70001_folding [cell envelope] → r 1457 9 fwd complex [cytoplasm]. r_1457_9_fwd_complex_formation, no gene assigned.
- KLMA_70001_folding [cell envelope] → r 1457 9 rvs complex [cytoplasm]. r_1457_9_rvs_complex_formation, no gene assigned.
- KLMA_70001_folding [cell envelope] → r 1458 13 fwd complex [cytoplasm]. r_1458_13_fwd_complex_formation, no gene assigned.
- KLMA_70001_folding [cell envelope] → r 1458 13 rvs complex [cytoplasm]. r_1458_13_rvs_complex_formation, no gene assigned.
- KLMA_70001_folding [cell envelope] → r 1459 14 fwd complex [cytoplasm]. r_1459_14_fwd_complex_formation, no gene assigned.
- KLMA_70001_folding [cell envelope] → r 1459 14 rvs complex [cytoplasm]. r_1459_14_rvs_complex_formation, no gene assigned.
- KLMA_70001_folding [cell envelope] → r 1460 14 fwd complex [cytoplasm]. r_1460_14_fwd_complex_formation, no gene assigned.
- KLMA_70001_folding [cell envelope] → r 1460 14 rvs complex [cytoplasm]. r_1460_14_rvs_complex_formation, no gene assigned.
- KLMA_70001_folding [cell envelope] → r 1464 14 fwd complex [cytoplasm]. r_1464_14_fwd_complex_formation, no gene assigned.
- KLMA_70001_folding [cell envelope] → r 1464 14 rvs complex [cytoplasm]. r_1464_14_rvs_complex_formation, no gene assigned.
- KLMA_70001_folding [cell envelope] → r 1465 13 fwd complex [cytoplasm]. r_1465_13_fwd_complex_formation, no gene assigned.
- KLMA_70001_folding [cell envelope] → r 1465 13 rvs complex [cytoplasm]. r_1465_13_rvs_complex_formation, no gene assigned.
- KLMA_70001_folding [cell envelope] → r 1467 10 fwd complex [cytoplasm]. r_1467_10_fwd_complex_formation, no gene assigned.
- KLMA_70001_folding [cell envelope] → r 1467 10 rvs complex [cytoplasm]. r_1467_10_rvs_complex_formation, no gene assigned.
- KLMA_70001_folding [cell envelope] → r 1468 13 fwd complex [cytoplasm]. r_1468_13_fwd_complex_formation, no gene assigned.
- KLMA_70001_folding [cell envelope] → r 1468 13 rvs complex [cytoplasm]. r_1468_13_rvs_complex_formation, no gene assigned.
- KLMA_70001_folding [cell envelope] → r 1469 13 fwd complex [cytoplasm]. r_1469_13_fwd_complex_formation, no gene assigned.
- KLMA_70001_folding [cell envelope] → r 1469 13 rvs complex [cytoplasm]. r_1469_13_rvs_complex_formation, no gene assigned.
- KLMA_70001_folding [cell envelope] → r 1471 14 fwd complex [cytoplasm]. r_1471_14_fwd_complex_formation, no gene assigned.
- KLMA_70001_folding [cell envelope] → r 1471 14 rvs complex [cytoplasm]. r_1471_14_rvs_complex_formation, no gene assigned.
- KLMA_70001_folding [cell envelope] → r 1472 14 fwd complex [cytoplasm]. r_1472_14_fwd_complex_formation, no gene assigned.
- KLMA_70001_folding [cell envelope] → r 1472 14 rvs complex [cytoplasm]. r_1472_14_rvs_complex_formation, no gene assigned.
- KLMA_70001_folding [cell envelope] → r 1473 13 fwd complex [cytoplasm]. r_1473_13_fwd_complex_formation, no gene assigned.
- KLMA_70001_folding [cell envelope] → r 1473 13 rvs complex [cytoplasm]. r_1473_13_rvs_complex_formation, no gene assigned.
- KLMA_70001_folding [cell envelope] → r 1474 13 fwd complex [cytoplasm]. r_1474_13_fwd_complex_formation, no gene assigned.
- KLMA_70001_folding [cell envelope] → r 1474 13 rvs complex [cytoplasm]. r_1474_13_rvs_complex_formation, no gene assigned.
- KLMA_70001_folding [cell envelope] → r 1475 13 fwd complex [cytoplasm]. r_1475_13_fwd_complex_formation, no gene assigned.
- KLMA_70001_folding [cell envelope] → r 1475 13 rvs complex [cytoplasm]. r_1475_13_rvs_complex_formation, no gene assigned.
- KLMA_70001_folding [cell envelope] → r 1478 18 fwd complex [cytoplasm]. r_1478_18_fwd_complex_formation, no gene assigned.
- KLMA_70001_folding [cell envelope] → r 1478 18 rvs complex [cytoplasm]. r_1478_18_rvs_complex_formation, no gene assigned.
- KLMA_70001_folding [cell envelope] → r 1479 14 fwd complex [cytoplasm]. r_1479_14_fwd_complex_formation, no gene assigned.
- KLMA_70001_folding [cell envelope] → r 1479 14 rvs complex [cytoplasm]. r_1479_14_rvs_complex_formation, no gene assigned.
- KLMA_70001_folding [cell envelope] → r 1489 14 complex [cytoplasm]. r_1489_14_complex_formation, no gene assigned.
- KLMA_70001_folding [cell envelope] → r 1490 16 fwd complex [cytoplasm]. r_1490_16_fwd_complex_formation, no gene assigned.
- H2O [cytoplasm] + KLMA 70003 translocate 3 [cytoplasm] → KLMA_70003 [endoplasmic reticulum] + KLMA_70003_sp [endoplasmic reticulum]. KLMA_70003 Signal peptidase, no gene assigned.
- dolichyl D-mannosyl phosphate [endoplasmic reticulum] + KLMA_70003 [endoplasmic reticulum] → dolichyl phosphate[endoplasmic reticulum] + KLMA_70003_OG_M1 [endoplasmic reticulum]. KLMA_70003_OG_EROG_Pmt2p_Pmt5p_Pmt1p_Pmt6p_Pmt4p_Pmt3p_complex ER O-glycosylation, no gene assigned.
- 2 Glucose(3)Mannose(9)GlucoseNAc(2)-PP-dolichol [endoplasmic reticulum] + KLMA_70003_OG_M1 [endoplasmic reticulum] → 2 dolichyl phosphate[endoplasmic reticulum] + KLMA_70003_OG_M1_G3M9 [endoplasmic reticulum]. KLMA_70003_OG_M1_ERNG_NG_OSTC_complex ER N-glycosylation, no gene assigned.
- KLMA_70003_sp [endoplasmic reticulum] → KLMA 70003 sp [cytoplasm]. KLMA_70003_export sp to cytosol, no gene assigned.
- 8 Ubiquitin for Transfer [cytoplasm] + KLMA_70003_OG_M1_M9_misf_G5 [endoplasmic reticulum] → 8 Ubiquitin [cytoplasm] + KLMA 70003 OG M1 M9 misf G6 [cytoplasm]. KLMA_70003_OG_M1_M9_Survaliancecplx formation of misfoled protein_Yos9p_Hrd1p_Hrd3p, no gene assigned.
- KLMA 70003 OG M1 M9 misf G6 [cytoplasm] → 4 N-acetyl-alpha-D-glucosamine 1-phosphate [cytoplasm] + 15 D-mannose [endoplasmic reticulum] + KLMA 70003 misfolding [cytoplasm]. KLMA 70003 OG M1 M9 ERAD sec Dsk2p Rad23p Png1p Uba1p complex, no gene assigned.
- H2O [cytoplasm] + GTP [cytoplasm] + KLMA 70003 OG M1 M8 GNG G4 GOG G2 mature[Golgi] [Golgi] → H+ [cytoplasm] + phosphate [cytoplasm] + GDP [cytoplasm] + KLMA_70003_folding [cell envelope]. KLMA 70003 OG M1 M8 GNG G4 GOG G2 mature LDSV Arf1p Sec3p Sec5p Sec6p Sec8p Sec10p Sec15p Exo70p Exo84p Sec4p Chc1p Clc1p, no gene assigned.